A KEGG organism pathway
Organism: Shewanella litorisediminis (Prokaryotes > Bacteria > other Gammaproteobacteria > Shewanella) (part 1 of 3)
The steps and any description are KEGG's general ones. This genome's genes are matched to them by orthology.

Reaction sequence 1
(1) L-Glutamate <=> L-Glutamyl-tRNA(Glu). tRNA(Glu) + L-Glutamate + ATP <=> L-Glutamyl-tRNA(Glu) + Diphosphate + AMP (R05578, EC 6.1.1.17). Catalysed by glutamyl-tRNA synthetase: gltX (JQC75_11365).
(2) L-Glutamyl-tRNA(Glu) <=> (S)-4-Amino-5-oxopentanoate. L-Glutamyl-tRNA(Glu) + NADPH + H+ <=> (S)-4-Amino-5-oxopentanoate + tRNA(Glu) + NADP+ (R04109, EC 1.2.1.70). Catalysed by glutamyl-tRNA reductase: hemA (JQC75_13315).
(3) (S)-4-Amino-5-oxopentanoate <=> 5-Aminolevulinate. 5-Aminolevulinate <=> (S)-4-Amino-5-oxopentanoate (R02272, EC 5.4.3.8). Catalysed by glutamate-1-semialdehyde 2,1-aminomutase: hemL (JQC75_03965), JQC75_07285.
(4) 5-Aminolevulinate <=> Porphobilinogen. 2 5-Aminolevulinate <=> Porphobilinogen + 2 H2O (R00036, EC 4.2.1.24). Catalysed by porphobilinogen synthase: hemB (JQC75_16435).
(5) Porphobilinogen <=> Hydroxymethylbilane. 4 Porphobilinogen + H2O <=> Hydroxymethylbilane + 4 Ammonia (R00084, EC 2.5.1.61). Catalysed by hydroxymethylbilane synthase: hemC (JQC75_16705).
(6) Hydroxymethylbilane <=> Uroporphyrinogen III. Hydroxymethylbilane <=> Uroporphyrinogen III + H2O (R03165, EC 4.2.1.75). Catalysed by uroporphyrinogen-III synthase: JQC75_16710.
(7) Uroporphyrinogen III <=> Coproporphyrinogen III. Uroporphyrinogen III <=> Coproporphyrinogen III + 4 CO2 (R03197, EC 4.1.1.37). Catalysed by uroporphyrinogen decarboxylase: hemE (JQC75_01880).
(8) Coproporphyrinogen III <=> Protoporphyrinogen IX. Coproporphyrinogen III + Oxygen <=> Protoporphyrinogen IX + 2 CO2 + 2 H2O (R03220, EC 1.3.3.3). Catalysed by coproporphyrinogen III oxidase: hemF (JQC75_00200). Alternatively: Coproporphyrinogen III + 2 S-Adenosyl-L-methionine <=> Protoporphyrinogen IX + 2 CO2 + 2 L-Methionine + 2 5'-Deoxyadenosine (R06895, EC 1.3.98.3). Catalysed by oxygen-independent coproporphyrinogen III oxidase: hemN (JQC75_00410).
(9) Protoporphyrinogen IX <=> Protoporphyrin. Protoporphyrinogen IX + 3 Quinone <=> Protoporphyrin + 3 Hydroquinone (R09489, EC 1.3.5.3). Catalysed by menaquinone-dependent protoporphyrinogen oxidase: hemG (JQC75_00130), hemG (JQC75_00140), hemG (JQC75_14870).
(10) Protoporphyrin <=> Heme. Protoporphyrin + Fe2+ <=> Heme + 2 H+ (R00310, EC 4.98.1.1). Catalysed by protoporphyrin/coproporphyrin ferrochelatase: hemH (JQC75_06490).

Reaction sequence 2
(1) Pyruvate <=> (S)-2-Acetolactate. (S)-2-Acetolactate + CO2 <=> 2 Pyruvate (R00226, EC 2.2.1.6). Catalysed by acetolactate synthase I/II/III large subunit: JQC75_10320, JQC75_16855; acetolactate synthase I/III small subunit: ilvN (JQC75_10325); acetolactate synthase II small subunit: ilvM (JQC75_16850).
(2) (S)-2-Acetolactate <=> 3-Hydroxy-3-methyl-2-oxobutanoic acid (R05071, EC 1.1.1.86). Catalysed by ketol-acid reductoisomerase: ilvC (JQC75_16860).
(3) 3-Hydroxy-3-methyl-2-oxobutanoic acid <=> (R)-2,3-Dihydroxy-3-methylbutanoate. (R)-2,3-Dihydroxy-3-methylbutanoate + NADP+ <=> 3-Hydroxy-3-methyl-2-oxobutanoic acid + NADPH + H+ (R04440, EC 1.1.1.86). Catalysed by ketol-acid reductoisomerase: ilvC.
- Alternative to steps 2-3: (S)-2-Acetolactate => (R)-2,3-Dihydroxy-3-methylbutanoate. (R)-2,3-Dihydroxy-3-methylbutanoate + NADP+ <=> (S)-2-Acetolactate + NADPH + H+ (R04439, EC 1.1.1.86). Catalysed by ketol-acid reductoisomerase: ilvC.
(4) (R)-2,3-Dihydroxy-3-methylbutanoate <=> 3-Methyl-2-oxobutanoic acid. (R)-2,3-Dihydroxy-3-methylbutanoate <=> 3-Methyl-2-oxobutanoic acid + H2O (R04441, EC 4.2.1.9). Catalysed by dihydroxy-acid dehydratase: ilvD (JQC75_16845).
(5) 3-Methyl-2-oxobutanoic acid <=> L-Valine. L-Valine + 2-Oxoglutarate <=> 3-Methyl-2-oxobutanoic acid + L-Glutamate (R01214, EC 2.6.1.42). Catalysed by branched-chain amino acid aminotransferase: JQC75_16965.
(6) New starting compound: 2-Oxobutanoate <=> (S)-2-Aceto-2-hydroxybutanoate. Pyruvate + 2-Oxobutanoate <=> (S)-2-Aceto-2-hydroxybutanoate + CO2 (R08648, EC 2.2.1.6). Catalysed by acetolactate synthase I/II/III large subunit: JQC75_10320, JQC75_16855; acetolactate synthase I/III small subunit: ilvN; acetolactate synthase II small subunit: ilvM.
(7) (S)-2-Aceto-2-hydroxybutanoate <=> (R)-3-Hydroxy-3-methyl-2-oxopentanoate (R05069, EC 1.1.1.86). Catalysed by ketol-acid reductoisomerase: ilvC.
(8) (R)-3-Hydroxy-3-methyl-2-oxopentanoate <=> (R)-2,3-Dihydroxy-3-methylpentanoate. (R)-2,3-Dihydroxy-3-methylpentanoate + NADP+ <=> (R)-3-Hydroxy-3-methyl-2-oxopentanoate + NADPH + H+ (R05068, EC 1.1.1.86). Catalysed by ketol-acid reductoisomerase: ilvC.
(9) (R)-2,3-Dihydroxy-3-methylpentanoate <=> (S)-3-Methyl-2-oxopentanoic acid. (R)-2,3-Dihydroxy-3-methylpentanoate <=> (S)-3-Methyl-2-oxopentanoic acid + H2O (R05070, EC 4.2.1.9). Catalysed by dihydroxy-acid dehydratase: ilvD.
(10) (S)-3-Methyl-2-oxopentanoic acid <=> L-Isoleucine. L-Isoleucine + 2-Oxoglutarate <=> (S)-3-Methyl-2-oxopentanoic acid + L-Glutamate (R02199, EC 2.6.1.42). Catalysed by branched-chain amino acid aminotransferase: JQC75_16965.

Reaction sequence 3
(1) 5-Phospho-alpha-D-ribose 1-diphosphate <=> 1-(5-Phospho-D-ribosyl)-ATP. 1-(5-Phospho-D-ribosyl)-ATP + Diphosphate <=> ATP + 5-Phospho-alpha-D-ribose 1-diphosphate (R01071, EC 2.4.2.17). Catalysed by ATP phosphoribosyltransferase: hisG (JQC75_09930).
(2) 1-(5-Phospho-D-ribosyl)-ATP <=> Phosphoribosyl-AMP. 1-(5-Phospho-D-ribosyl)-ATP + H2O <=> Phosphoribosyl-AMP + Diphosphate (R04035, EC 3.6.1.31). Catalysed by phosphoribosyl-AMP cyclohydrolase / phosphoribosyl-ATP pyrophosphohydrolase: JQC75_09965.
(3) Phosphoribosyl-AMP <=> 5-(5-Phospho-D-ribosylaminoformimino)-1-(5-phosphoribosyl)-imidazole-4-carboxamide. Phosphoribosyl-AMP + H2O <=> 5-(5-Phospho-D-ribosylaminoformimino)-1-(5-phosphoribosyl)-imidazole-4-carboxamide (R04037, EC 3.5.4.19). Catalysed by phosphoribosyl-AMP cyclohydrolase / phosphoribosyl-ATP pyrophosphohydrolase: JQC75_09965.
(4) 5-(5-Phospho-D-ribosylaminoformimino)-1-(5-phosphoribosyl)-imidazole-4-carboxamide <=> N-(5'-Phospho-D-1'-ribulosylformimino)-5-amino-1-(5''-phospho-D-ribosyl)-4-imidazolecarboxamide (R04640, EC 5.3.1.16). Catalysed by phosphoribosylformimino-5-aminoimidazole carboxamide ribotide isomerase: hisA (JQC75_09955).
(5) N-(5'-Phospho-D-1'-ribulosylformimino)-5-amino-1-(5''-phospho-D-ribosyl)-4-imidazolecarboxamide <=> D-erythro-1-(Imidazol-4-yl)glycerol 3-phosphate. N-(5'-Phospho-D-1'-ribulosylformimino)-5-amino-1-(5''-phospho-D-ribosyl)-4-imidazolecarboxamide + L-Glutamine <=> D-erythro-1-(Imidazol-4-yl)glycerol 3-phosphate + 1-(5'-Phosphoribosyl)-5-amino-4-imidazolecarboxamide + L-Glutamate (R04558, EC 4.3.2.10). Catalysed by imidazole glycerol-phosphate synthase subunit HisF: hisF (JQC75_09960); imidazole glycerol-phosphate synthase subunit HisH: hisH (JQC75_09950).
(6) D-erythro-1-(Imidazol-4-yl)glycerol 3-phosphate <=> 3-(Imidazol-4-yl)-2-oxopropyl phosphate. D-erythro-1-(Imidazol-4-yl)glycerol 3-phosphate <=> 3-(Imidazol-4-yl)-2-oxopropyl phosphate + H2O (R03457, EC 4.2.1.19). Catalysed by imidazoleglycerol-phosphate dehydratase / histidinol-phosphatase: hisB (JQC75_09945).
(7) 3-(Imidazol-4-yl)-2-oxopropyl phosphate <=> L-Histidinol phosphate. L-Histidinol phosphate + 2-Oxoglutarate <=> 3-(Imidazol-4-yl)-2-oxopropyl phosphate + L-Glutamate (R03243, EC 2.6.1.9). Catalysed by histidinol-phosphate aminotransferase: JQC75_09940.
(8) L-Histidinol phosphate <=> L-Histidinol. L-Histidinol phosphate + H2O <=> L-Histidinol + Orthophosphate (R03013, EC 3.1.3.15). Catalysed by imidazoleglycerol-phosphate dehydratase / histidinol-phosphatase: hisB.
(9) L-Histidinol <=> L-Histidinal. L-Histidinol + NAD+ <=> L-Histidinal + NADH + H+ (R03012, EC 1.1.1.23). Catalysed by histidinol dehydrogenase: hisD (JQC75_09935).
(10) L-Histidinal <=> L-Histidine. L-Histidinal + H2O + NAD+ <=> L-Histidine + NADH + H+ (R01163, EC 1.1.1.23). Catalysed by histidinol dehydrogenase: hisD.

Reaction sequence 4
(1) GTP <=> 2,5-Diamino-6-(5-phospho-D-ribosylamino)pyrimidin-4(3H)-one. GTP + 4 H2O <=> Formate + 2,5-Diamino-6-(5-phospho-D-ribosylamino)pyrimidin-4(3H)-one + 2 Orthophosphate (R00425, EC 3.5.4.25). Catalysed by GTP cyclohydrolase II: ribA (JQC75_06300); 3,4-dihydroxy 2-butanone 4-phosphate synthase / GTP cyclohydrolase II: ribB (JQC75_04900).
(2) 2,5-Diamino-6-(5-phospho-D-ribosylamino)pyrimidin-4(3H)-one <=> 5-Amino-6-(5'-phosphoribosylamino)uracil. 2,5-Diamino-6-(5-phospho-D-ribosylamino)pyrimidin-4(3H)-one + H2O <=> 5-Amino-6-(5'-phosphoribosylamino)uracil + Ammonia (R03459, EC 3.5.4.26). Catalysed by diaminohydroxyphosphoribosylaminopyrimidine deaminase / 5-amino-6-(5-phosphoribosylamino)uracil reductase: ribD (JQC75_04890).
(3) 5-Amino-6-(5'-phosphoribosylamino)uracil <=> 5-Amino-6-(5'-phospho-D-ribitylamino)uracil. 5-Amino-6-(5'-phospho-D-ribitylamino)uracil + NADP+ <=> 5-Amino-6-(5'-phosphoribosylamino)uracil + NADPH + H+ (R03458, EC 1.1.1.193). Catalysed by diaminohydroxyphosphoribosylaminopyrimidine deaminase / 5-amino-6-(5-phosphoribosylamino)uracil reductase: ribD.
(4) 5-Amino-6-(5'-phospho-D-ribitylamino)uracil <=> 5-Amino-6-(1-D-ribitylamino)uracil. 5-Amino-6-(5'-phospho-D-ribitylamino)uracil + H2O <=> 5-Amino-6-(1-D-ribitylamino)uracil + Orthophosphate (R07280, EC 3.1.3.104). Catalysed by FMN hydrolase / 5-amino-6-(5-phospho-D-ribitylamino)uracil phosphatase: JQC75_16670.
(5) New starting compound: D-Ribulose 5-phosphate <=> L-3,4-Dihydroxybutan-2-one 4-phosphate. D-Ribulose 5-phosphate <=> L-3,4-Dihydroxybutan-2-one 4-phosphate + Formate (R07281, EC 4.1.99.12). Catalysed by 3,4-dihydroxy 2-butanone 4-phosphate synthase: ribB (JQC75_00650); 3,4-dihydroxy 2-butanone 4-phosphate synthase / GTP cyclohydrolase II: ribB.
(6) 5-Amino-6-(1-D-ribitylamino)uracil + L-3,4-Dihydroxybutan-2-one 4-phosphate <=> 6,7-Dimethyl-8-(D-ribityl)lumazine. 5-Amino-6-(1-D-ribitylamino)uracil + L-3,4-Dihydroxybutan-2-one 4-phosphate <=> 6,7-Dimethyl-8-(D-ribityl)lumazine + 2 H2O + Orthophosphate (R04457, EC 2.5.1.78). Catalysed by 6,7-dimethyl-8-ribityllumazine synthase: ribE (JQC75_04905).
(7) 6,7-Dimethyl-8-(D-ribityl)lumazine <=> Riboflavin. 2 6,7-Dimethyl-8-(D-ribityl)lumazine <=> Riboflavin + 5-Amino-6-(1-D-ribitylamino)uracil (R00066, EC 2.5.1.9). Catalysed by riboflavin synthase: JQC75_04895, JQC75_08800.
(8) Riboflavin <=> FMN. ATP + Riboflavin <=> ADP + FMN (R00549, EC 2.7.1.26). Catalysed by riboflavin kinase / FMN adenylyltransferase: ribF (JQC75_04385).
(9) FMN <=> FAD. ATP + FMN <=> Diphosphate + FAD (R00161, EC 2.7.7.2). Catalysed by riboflavin kinase / FMN adenylyltransferase: ribF.

Reaction sequence 5
(1) Chorismate <=> Isochorismate (R01717, EC 5.4.4.2). Catalysed by menaquinone-specific isochorismate synthase: JQC75_00610.
(2) Isochorismate <=> 2-Succinyl-5-enolpyruvyl-6-hydroxy-3-cyclohexene-1-carboxylate. Isochorismate + 2-Oxoglutarate <=> 2-Succinyl-5-enolpyruvyl-6-hydroxy-3-cyclohexene-1-carboxylate + CO2 (R08165, EC 2.2.1.9). Catalysed by 2-succinyl-5-enolpyruvyl-6-hydroxy-3-cyclohexene-1-carboxylate synthase: JQC75_17795.
(3) 2-Succinyl-5-enolpyruvyl-6-hydroxy-3-cyclohexene-1-carboxylate <=> (1R,6R)-6-Hydroxy-2-succinylcyclohexa-2,4-diene-1-carboxylate. 2-Succinyl-5-enolpyruvyl-6-hydroxy-3-cyclohexene-1-carboxylate <=> (1R,6R)-6-Hydroxy-2-succinylcyclohexa-2,4-diene-1-carboxylate + Pyruvate (R08166, EC 4.2.99.20). Catalysed by 2-succinyl-6-hydroxy-2,4-cyclohexadiene-1-carboxylate synthase: menH (JQC75_17800).
(4) (1R,6R)-6-Hydroxy-2-succinylcyclohexa-2,4-diene-1-carboxylate <=> 2-Succinylbenzoate. 2-Succinylbenzoate + H2O <=> (1R,6R)-6-Hydroxy-2-succinylcyclohexa-2,4-diene-1-carboxylate (R04031, EC 4.2.1.113). Catalysed by o-succinylbenzoate synthase: menC (JQC75_17805).
(5) 2-Succinylbenzoate <=> 2-Succinylbenzoyl-CoA. ATP + 2-Succinylbenzoate + CoA <=> AMP + Diphosphate + 2-Succinylbenzoyl-CoA (R04030, EC 6.2.1.26). Catalysed by o-succinylbenzoate---CoA ligase: menE (JQC75_17810).
(6) 2-Succinylbenzoyl-CoA <=> 1,4-Dihydroxy-2-naphthoyl-CoA. 2-Succinylbenzoyl-CoA <=> 1,4-Dihydroxy-2-naphthoyl-CoA + H2O (R07263, EC 4.1.3.36). Catalysed by naphthoate synthase: JQC75_18710.
(7) 1,4-Dihydroxy-2-naphthoyl-CoA <=> 1,4-Dihydroxy-2-naphthoate. 1,4-Dihydroxy-2-naphthoyl-CoA + H2O <=> 1,4-Dihydroxy-2-naphthoate + CoA (R07262, EC 3.1.2.28). Catalysed by 1,4-dihydroxy-2-naphthoyl-CoA hydrolase: JQC75_15145.
(8) 1,4-Dihydroxy-2-naphthoate + all-trans-Polyprenyl diphosphate <=> Demethylmenaquinol. all-trans-Polyprenyl diphosphate + 1,4-Dihydroxy-2-naphthoate <=> Demethylmenaquinol + Diphosphate + CO2 (R10757, EC 2.5.1.74). Catalysed by 1,4-dihydroxy-2-naphthoate polyprenyltransferase: JQC75_06705.
(9) Demethylmenaquinol <=> Menaquinol. Demethylmenaquinol + S-Adenosyl-L-methionine <=> Menaquinol + S-Adenosyl-L-homocysteine (R09736, EC 2.1.1.163). Catalysed by demethylmenaquinone methyltransferase / 2-methoxy-6-polyprenyl-1,4-benzoquinol methylase: ubiE (JQC75_16390).

Reaction sequence 6
(1) Chorismate <=> 4-Hydroxybenzoate. 4-Hydroxybenzoate + Pyruvate <=> Chorismate (R01302, EC 4.1.3.40). Catalysed by chorismate lyase: JQC75_18620.
(2) 4-Hydroxybenzoate + all-trans-Polyprenyl diphosphate <=> 4-Hydroxy-3-polyprenylbenzoate. all-trans-Polyprenyl diphosphate + 4-Hydroxybenzoate <=> 4-Hydroxy-3-polyprenylbenzoate + Diphosphate (R05000, EC 2.5.1.39). Catalysed by 4-hydroxybenzoate polyprenyltransferase: ubiA (JQC75_02010).
(3) 4-Hydroxy-3-polyprenylbenzoate <=> 2-Polyprenylphenol. 2-Polyprenylphenol + CO2 <=> 4-Hydroxy-3-polyprenylbenzoate (R04985, EC 4.1.1.98). Catalysed by 4-hydroxy-3-polyprenylbenzoate decarboxylase: ubiD (JQC75_02040); flavin prenyltransferase: JQC75_03625.
(4) 2-Polyprenylphenol <=> 2-Polyprenyl-6-hydroxyphenol. 2-Polyprenylphenol + NADPH + H+ + Oxygen <=> 2-Polyprenyl-6-hydroxyphenol + NADP+ + H2O (R08768, EC 1.14.13.240). Catalysed by 2-polyprenylphenol 6-hydroxylase: JQC75_14110.
(5) 2-Polyprenyl-6-hydroxyphenol <=> 2-Polyprenyl-6-methoxyphenol. 2-Polyprenyl-6-hydroxyphenol + S-Adenosyl-L-methionine <=> 2-Polyprenyl-6-methoxyphenol + S-Adenosyl-L-homocysteine (R08769, EC 2.1.1.222). Catalysed by 2-polyprenyl-6-hydroxyphenyl methylase / 3-demethylubiquinone-9 3-methyltransferase: ubiG (JQC75_08625).
(6) 2-Polyprenyl-6-methoxyphenol <=> 2-Methoxy-6-all-trans-polyprenyl-1,4-benzoquinol. 2-Polyprenyl-6-methoxyphenol + Oxygen <=> 2-Methoxy-6-all-trans-polyprenyl-1,4-benzoquinol + H2O (R12658, EC 1.14.13.-). Catalysed by 2-octaprenyl-6-methoxyphenol hydroxylase: ubiH (JQC75_14115).
(7) 2-Methoxy-6-all-trans-polyprenyl-1,4-benzoquinol <=> 5-Methoxy-2-methyl-3-(all-trans-polyprenyl)benzene-1,4-diol. S-Adenosyl-L-methionine + 2-Methoxy-6-all-trans-polyprenyl-1,4-benzoquinol <=> S-Adenosyl-L-homocysteine + 5-Methoxy-2-methyl-3-(all-trans-polyprenyl)benzene-1,4-diol (R09737, EC 2.1.1.201). Catalysed by demethylmenaquinone methyltransferase / 2-methoxy-6-polyprenyl-1,4-benzoquinol methylase: ubiE.
(8) 5-Methoxy-2-methyl-3-(all-trans-polyprenyl)benzene-1,4-diol <=> 3-Demethylubiquinol. 5-Methoxy-2-methyl-3-(all-trans-polyprenyl)benzene-1,4-diol + Reduced acceptor + Oxygen <=> 3-Demethylubiquinol + Acceptor + H2O (R12067, EC 1.14.99.60). Catalysed by 3-demethoxyubiquinol 3-hydroxylase: JQC75_13375.
(9) 3-Demethylubiquinol <=> Ubiquinol. S-Adenosyl-L-methionine + 3-Demethylubiquinol <=> S-Adenosyl-L-homocysteine + Ubiquinol (R12657, EC 2.1.1.64). Catalysed by 2-polyprenyl-6-hydroxyphenyl methylase / 3-demethylubiquinone-9 3-methyltransferase: ubiG.

Reaction sequence 7
(1) Chorismate <=> 4-Hydroxybenzoate. Reaction R01302 (JQC75_18620), as in step 1 of reaction sequence 6.
(2) 4-Hydroxybenzoate + all-trans-Polyprenyl diphosphate <=> 4-Hydroxy-3-polyprenylbenzoate. Reaction R05000 (ubiA), as in step 2 of reaction sequence 6.
(3) 4-Hydroxy-3-polyprenylbenzoate <=> 2-Polyprenylphenol. Reaction R04985 (ubiD, JQC75_03625), as in step 3 of reaction sequence 6.
(4) 2-Polyprenylphenol <=> 2-Polyprenyl-6-hydroxyphenol. 2-Polyprenylphenol + Prephenate + Acceptor <=> 2-Polyprenyl-6-hydroxyphenol + Phenylpyruvate + CO2 + Reduced acceptor (R13439, EC 1.97.1.15). Catalysed by 2-(all-trans-polyprenyl)phenol 6-hydroxylase (prephenate) UbiU: JQC75_04780; 2-(all-trans-polyprenyl)phenol 6-hydroxylase (prephenate) UbiV: JQC75_04775.
(5) 2-Polyprenyl-6-hydroxyphenol <=> 2-Polyprenyl-6-methoxyphenol. Reaction R08769 (ubiG), as in step 5 of reaction sequence 6.
(6) 2-Polyprenyl-6-methoxyphenol <=> 2-Methoxy-6-all-trans-polyprenyl-1,4-benzoquinol. 2-Polyprenyl-6-methoxyphenol + Prephenate + Acceptor <=> 2-Methoxy-6-all-trans-polyprenyl-1,4-benzoquinol + Phenylpyruvate + CO2 + Reduced acceptor (R13440, EC 1.97.1.15). Catalysed by 2-(all-trans-polyprenyl)phenol 6-hydroxylase (prephenate) UbiU: JQC75_04780; 2-(all-trans-polyprenyl)phenol 6-hydroxylase (prephenate) UbiV: JQC75_04775.
(7) 2-Methoxy-6-all-trans-polyprenyl-1,4-benzoquinol <=> 5-Methoxy-2-methyl-3-(all-trans-polyprenyl)benzene-1,4-diol. Reaction R09737 (ubiE), as in step 7 of reaction sequence 6.
(8) 5-Methoxy-2-methyl-3-(all-trans-polyprenyl)benzene-1,4-diol <=> 3-Demethylubiquinol. 5-Methoxy-2-methyl-3-(all-trans-polyprenyl)benzene-1,4-diol + Prephenate + Acceptor <=> 3-Demethylubiquinol + Phenylpyruvate + CO2 + Reduced acceptor (R13441, EC 1.97.1.15). Catalysed by 2-(all-trans-polyprenyl)phenol 6-hydroxylase (prephenate) UbiU: JQC75_04780; 2-(all-trans-polyprenyl)phenol 6-hydroxylase (prephenate) UbiV: JQC75_04775.
(9) 3-Demethylubiquinol <=> Ubiquinol. Reaction R12657 (ubiG), as in step 9 of reaction sequence 6.

Reaction sequence 8
(1) Phosphoenolpyruvate + D-Erythrose 4-phosphate <=> 2-Dehydro-3-deoxy-D-arabino-heptonate 7-phosphate. Phosphoenolpyruvate + D-Erythrose 4-phosphate + H2O <=> 2-Dehydro-3-deoxy-D-arabino-heptonate 7-phosphate + Orthophosphate (R01826, EC 2.5.1.54). Catalysed by 3-deoxy-7-phosphoheptulonate synthase: aroG (JQC75_03055), JQC75_04235, JQC75_10600.
(2) 2-Dehydro-3-deoxy-D-arabino-heptonate 7-phosphate <=> 3-Dehydroquinate. 2-Dehydro-3-deoxy-D-arabino-heptonate 7-phosphate <=> 3-Dehydroquinate + Orthophosphate (R03083, EC 4.2.3.4). Catalysed by 3-dehydroquinate synthase: aroB (JQC75_17310).
(3) 3-Dehydroquinate <=> 3-Dehydroshikimate. 3-Dehydroquinate <=> 3-Dehydroshikimate + H2O (R03084, EC 4.2.1.10). Catalysed by 3-dehydroquinate dehydratase II: aroQ (JQC75_16350).
(4) 3-Dehydroshikimate <=> Shikimate. Shikimate + NADP+ <=> 3-Dehydroshikimate + NADPH + H+ (R02413, EC 1.1.1.25). Catalysed by shikimate dehydrogenase: aroE (JQC75_00210).
(5) Shikimate <=> Shikimate 3-phosphate. ATP + Shikimate <=> ADP + Shikimate 3-phosphate (R02412, EC 2.7.1.71). Catalysed by shikimate kinase: aroK (JQC75_17315).
(6) Shikimate 3-phosphate <=> 5-O-(1-Carboxyvinyl)-3-phosphoshikimate. Phosphoenolpyruvate + Shikimate 3-phosphate <=> Orthophosphate + 5-O-(1-Carboxyvinyl)-3-phosphoshikimate (R03460, EC 2.5.1.19). Catalysed by 3-phosphoshikimate 1-carboxyvinyltransferase: aroA (JQC75_08645).
(7) 5-O-(1-Carboxyvinyl)-3-phosphoshikimate <=> Chorismate. 5-O-(1-Carboxyvinyl)-3-phosphoshikimate <=> Chorismate + Orthophosphate (R01714, EC 4.2.3.5). Catalysed by chorismate synthase: aroC (JQC75_11065).

Reaction sequence 9
(1) Chorismate <=> Anthranilate. Chorismate + Ammonia <=> Anthranilate + Pyruvate + H2O (R00985, EC 4.1.3.27). Catalysed by anthranilate synthase component I: JQC75_10915; anthranilate synthase component II: JQC75_10920. Alternatively: Chorismate + L-Glutamine <=> Anthranilate + Pyruvate + L-Glutamate (R00986, EC 4.1.3.27). Catalysed by anthranilate synthase component I: JQC75_10915; anthranilate synthase component II: JQC75_10920.
(2) Anthranilate <=> N-(5-Phospho-D-ribosyl)anthranilate. N-(5-Phospho-D-ribosyl)anthranilate + Diphosphate <=> Anthranilate + 5-Phospho-alpha-D-ribose 1-diphosphate (R01073, EC 2.4.2.18). Catalysed by anthranilate phosphoribosyltransferase: trpD (JQC75_10925).
(3) N-(5-Phospho-D-ribosyl)anthranilate <=> 1-(2-Carboxyphenylamino)-1-deoxy-D-ribulose 5-phosphate (R03509, EC 5.3.1.24). Catalysed by indole-3-glycerol phosphate synthase / phosphoribosylanthranilate isomerase: trpCF (JQC75_10930).
(4) 1-(2-Carboxyphenylamino)-1-deoxy-D-ribulose 5-phosphate <=> Indoleglycerol phosphate. 1-(2-Carboxyphenylamino)-1-deoxy-D-ribulose 5-phosphate <=> Indoleglycerol phosphate + CO2 + H2O (R03508, EC 4.1.1.48). Catalysed by indole-3-glycerol phosphate synthase / phosphoribosylanthranilate isomerase: trpCF.
(5) Indoleglycerol phosphate <=> L-Tryptophan. L-Serine + Indoleglycerol phosphate <=> L-Tryptophan + D-Glyceraldehyde 3-phosphate + H2O (R02722, EC 4.2.1.20). Catalysed by tryptophan synthase alpha chain: trpA (JQC75_10940); tryptophan synthase beta chain: trpB (JQC75_10935).

Reaction sequence 10
(1) Acetyl-CoA + Oxaloacetate <=> Citrate. Citrate + CoA <=> Acetyl-CoA + H2O + Oxaloacetate (R00351, EC 2.3.3.1, 2.3.3.5). Catalysed by citrate synthase: JQC75_06980; 2-methylcitrate synthase: prpC (JQC75_16940).
(2) Citrate <=> cis-Aconitate. Citrate <=> cis-Aconitate + H2O (R01325, EC 4.2.1.3). Catalysed by aconitate hydratase 2 / 2-methylisocitrate dehydratase: acnB (JQC75_01850).
(3) cis-Aconitate <=> Isocitrate. Isocitrate <=> cis-Aconitate + H2O (R01900, EC 4.2.1.3). Catalysed by aconitate hydratase 2 / 2-methylisocitrate dehydratase: acnB.
(4) Isocitrate <=> Glyoxylate. Isocitrate <=> Succinate + Glyoxylate (R00479, EC 4.1.3.1). Catalysed by isocitrate/methylisocitrate lyase: aceA (JQC75_12265).
(5) Acetyl-CoA + Glyoxylate <=> (S)-Malate. (S)-Malate + CoA <=> Acetyl-CoA + H2O + Glyoxylate (R00472, EC 2.3.3.9). Catalysed by malate synthase: JQC75_12270.
(6) (S)-Malate <=> Oxaloacetate. (S)-Malate + NAD+ <=> Oxaloacetate + NADH + H+ (R00342, EC 1.1.1.37). Catalysed by malate dehydrogenase: mdh (JQC75_03125).

Reaction sequence 11
(1) L-Aspartate <=> 4-Phospho-L-aspartate. ATP + L-Aspartate <=> ADP + 4-Phospho-L-aspartate (R00480, EC 2.7.2.4). Catalysed by aspartate kinase: lysC (JQC75_02790), JQC75_05055; bifunctional aspartokinase / homoserine dehydrogenase 1: thrA (JQC75_04295); bifunctional aspartokinase / homoserine dehydrogenase 2: JQC75_16240.
(2) 4-Phospho-L-aspartate <=> L-Aspartate 4-semialdehyde. L-Aspartate 4-semialdehyde + Orthophosphate + NADP+ <=> 4-Phospho-L-aspartate + NADPH + H+ (R02291, EC 1.2.1.11). Catalysed by aspartate-semialdehyde dehydrogenase: JQC75_11030.
(3) L-Aspartate 4-semialdehyde <=> L-Homoserine. L-Homoserine + NAD+ <=> L-Aspartate 4-semialdehyde + NADH + H+ (R01773, EC 1.1.1.3). Catalysed by bifunctional aspartokinase / homoserine dehydrogenase 1: thrA; bifunctional aspartokinase / homoserine dehydrogenase 2: JQC75_16240. Alternatively: L-Homoserine + NADP+ <=> L-Aspartate 4-semialdehyde + NADPH + H+ (R01775, EC 1.1.1.3). Catalysed by bifunctional aspartokinase / homoserine dehydrogenase 1: thrA; bifunctional aspartokinase / homoserine dehydrogenase 2: JQC75_16240.
(4) L-Homoserine <=> O-Phospho-L-homoserine. ATP + L-Homoserine <=> ADP + O-Phospho-L-homoserine (R01771, EC 2.7.1.39). Catalysed by homoserine kinase: thrB (JQC75_04300).
(5) O-Phospho-L-homoserine <=> L-Threonine. O-Phospho-L-homoserine + H2O <=> L-Threonine + Orthophosphate (R01466, EC 4.2.3.1). Catalysed by threonine synthase: thrC (JQC75_04305).

Reaction sequence 12
(1) 3-Methyl-2-oxobutanoic acid + Acetyl-CoA <=> alpha-Isopropylmalate. alpha-Isopropylmalate + CoA <=> Acetyl-CoA + 3-Methyl-2-oxobutanoic acid + H2O (R01213, EC 2.3.3.13). Catalysed by 2-isopropylmalate synthase: leuA (JQC75_01575).
(2) alpha-Isopropylmalate <=> (2R,3S)-3-Isopropylmalate. alpha-Isopropylmalate <=> 2-Isopropylmaleate + H2O (R03968, EC 4.2.1.33). Catalysed by 3-isopropylmalate/(R)-2-methylmalate dehydratase large subunit: leuC (JQC75_01585); 3-isopropylmalate/(R)-2-methylmalate dehydratase small subunit: leuD (JQC75_01590). Then: (2R,3S)-3-Isopropylmalate <=> 2-Isopropylmaleate + H2O (R04001, EC 4.2.1.33). Catalysed by 3-isopropylmalate/(R)-2-methylmalate dehydratase large subunit: leuC; 3-isopropylmalate/(R)-2-methylmalate dehydratase small subunit: leuD.
(3) (2R,3S)-3-Isopropylmalate => 4-Methyl-2-oxopentanoate. (2R,3S)-3-Isopropylmalate + NAD+ <=> (2S)-2-Isopropyl-3-oxosuccinate + NADH + H+ (R04426, EC 1.1.1.85). Catalysed by 3-isopropylmalate dehydrogenase: leuB (JQC75_01580). Then: 4-Methyl-2-oxopentanoate + CO2 <=> (2S)-2-Isopropyl-3-oxosuccinate (R01652). Non-enzymatic.

Reaction sequence 13
(1) D-Glucose 1-phosphate <=> dTDP-glucose. dTTP + D-Glucose 1-phosphate <=> Diphosphate + dTDP-glucose (R02328, EC 2.7.7.24). Catalysed by glucose-1-phosphate thymidylyltransferase: rfbA (JQC75_11520).
(2) dTDP-glucose <=> dTDP-4-oxo-6-deoxy-D-glucose. dTDP-glucose <=> dTDP-4-oxo-6-deoxy-D-glucose + H2O (R06513, EC 4.2.1.46). Catalysed by dTDP-glucose 4,6-dehydratase: JQC75_11530.
(3) dTDP-4-oxo-6-deoxy-D-glucose <=> dTDP-4-dehydro-beta-L-rhamnose (R06514, EC 5.1.3.13). Catalysed by dTDP-4-dehydrorhamnose 3,5-epimerase: rfbC (JQC75_11510).
(4) dTDP-4-dehydro-beta-L-rhamnose <=> dTDP-L-rhamnose. dTDP-L-rhamnose + NADP+ <=> dTDP-4-dehydro-beta-L-rhamnose + NADPH + H+ (R02777, EC 1.1.1.133). Catalysed by dTDP-4-dehydrorhamnose reductase: rfbD (JQC75_11515).

Reaction sequence 14
(1) Chorismate <=> Prephenate (R01715, EC 5.4.99.5). Catalysed by chorismate mutase / prephenate dehydratase: JQC75_04260; chorismate mutase / prephenate dehydrogenase: tyrA (JQC75_04240).
(2) Prephenate <=> Phenylpyruvate. Prephenate <=> Phenylpyruvate + H2O + CO2 (R01373, EC 4.2.1.51). Catalysed by chorismate mutase / prephenate dehydratase: JQC75_04260.
(3) Phenylpyruvate <=> L-Phenylalanine. L-Phenylalanine + 2-Oxoglutarate <=> Phenylpyruvate + L-Glutamate (R00694, EC 2.6.1.1, 2.6.1.57, 2.6.1.9). Catalysed by aspartate aminotransferase: JQC75_08640; histidinol-phosphate aminotransferase: JQC75_09940; aromatic-amino-acid transaminase: JQC75_09110.

Reaction sequence 15
(1) L-Serine <=> O-Acetyl-L-serine. L-Serine + Acetyl-CoA <=> O-Acetyl-L-serine + CoA (R00586, EC 2.3.1.30). Catalysed by serine O-acetyltransferase: cysE (JQC75_06370).

The pathway described above: Biosynthesis of secondary metabolites - Shewanella litorisediminis
KEGG pathway slit01110
Class: Pathway map
